SRR9205827.asm1 (Gibbons-Lab/2021_microbiome_course_data): Butanoate metabolism
Organism: an organism or community that the file does not name
17 reactions and 18 genes.
The model file names no subsystems; reactions are grouped by the subsystem or pathway that their identifiers have in BiGG, VMH, KEGG or MetaCyc, so a group may be only a fragment of its pathway.

- Acetaldehyde + Acetyl-CoA + H+ + Nicotinamide adenine dinucleotide - reduced ⇌ S-acetoin + Coenzyme A + Nicotinamide adenine dinucleotide in the cytosol. AAAN, encoded by k141_23_32 and k141_99_91.
- Butanol + Nicotinamide adenine dinucleotide phosphate → Butanal + H+ + Nicotinamide adenine dinucleotide phosphate - reduced in the cytosol. Alcohol dehydrogenase (butanol) NADP depnedent (EC 1.1.1.-, 1.1.1.1, 1.1.1.188, 1.1.1.2, 1.1.1.21), encoded by k141_72_419.
- Butanal + H+ + Nicotinamide adenine dinucleotide - reduced ⇌ 1-Butanol + Nicotinamide adenine dinucleotide in the cytosol. Butanol synthase (EC 1.1.1.-), encoded by k141_35_162 or k141_40_89 or k141_72_419 or k141_93_60.
- Butanal + H+ + Nicotinamide adenine dinucleotide phosphate - reduced → 1-Butanol + Nicotinamide adenine dinucleotide phosphate in the cytosol. Butanol synthase (NADPH) (EC 1.1.1.-, 1.1.1.1, 1.1.1.188, 1.1.1.2, 1.1.1.21), encoded by k141_72_419.
- (R)-3-Hydroxybutanoate + Nicotinamide adenine dinucleotide ⇌ Acetoacetate + H+ + Nicotinamide adenine dinucleotide - reduced in the cytosol. 3-HYDROXYBUTYRATE-DEHYDROGENASE-RXN (EC 1.1.1.30), encoded by k141_121_14 or k141_99_133.
- R R 2 3 Butanediol + Nicotinamide adenine dinucleotide ⇌ R Acetoin + H+ + Nicotinamide adenine dinucleotide - reduced in the cytosol. R R  butanediol dehydrogenase (EC 1.1.1.4), encoded by k141_32_20 or k141_32_92 or k141_72_237.
- R Acetoin + Nicotinamide adenine dinucleotide → Diacetyl + H+ + Nicotinamide adenine dinucleotide - reduced in the cytosol. Acetoin dehydrogenase (EC 1.1.1.303), encoded by k141_121_14.
- Diacetyl + Nicotinamide adenine dinucleotide - reduced + H+ → R Acetoin + Nicotinamide adenine dinucleotide in the cytosol. ACTD_1, encoded by k141_72_433.
- R Acetoin + Nicotinamide adenine dinucleotide phosphate → Diacetyl + H+ + Nicotinamide adenine dinucleotide phosphate - reduced in the cytosol. Acetoin dehydrogenase, encoded by k141_121_14.
- Diacetyl + Nicotinamide adenine dinucleotide - reduced + H+ → S-acetoin + Nicotinamide adenine dinucleotide in the cytosol. SAOR, encoded by k141_72_433.
- ATP + Butyrate (n-C4:0) ⇌ ADP + Butanoyl phosphate in the cytosol. Butyrate kinase (EC 2.7.2.7), encoded by k141_120_77.
- Butanoyl-CoA + Phosphate ⇌ Butanoyl phosphate + Coenzyme A in the cytosol. Phosphate butyryltransferase (EC 2.3.1.19), encoded by k141_120_76 or k141_72_312.
- CO2 + H2O ⇌ H+ + Bicarbonate in the cytosol. HCO3 equilibration reaction (EC 4.2.1.1), encoded by k141_140_47 or k141_99_78 (can also be spontaneous).
- Crotonoyl-CoA + H+ + Nicotinamide adenine dinucleotide phosphate - reduced → Butanoyl-CoA + Nicotinamide adenine dinucleotide phosphate in the cytosol. T2ECR, encoded by k141_70_24.
- Butanoyl-CoA + H+ + Nicotinamide adenine dinucleotide phosphate - reduced → Butanal + Coenzyme A + Nicotinamide adenine dinucleotide phosphate in the cytosol. BNOCA, encoded by k141_72_419.
- Butanoyl-CoA + H+ + Nicotinamide adenine dinucleotide - reduced → Butanal + Coenzyme A + Nicotinamide adenine dinucleotide in the cytosol. Butyryl-coA reductase (NADH) (EC 1.2.1.10, 1.2.1.57, 1.2.1.87), encoded by k141_72_419.
- 4 H+ + Vinylacetyl-CoA ⇌ Crotonyl-CoA in the cytosol. VACOAI_2, no gene assigned.